AGORA2 Bacillus cereus VD154: Phenylpropanoid biosynthesis
Organism: Bacillus cereus VD154
4 reactions and 2 genes.

- Coniferaldehyde + H2O + NADP+ ⇌ Ferulate + 2 H+ + NADPH in the cytosol. Coniferyl aldehyde:NADP oxidoreductase, encoded by IK5_RS20365 or WP_000547868.1.
- Coniferaldehyde + H2O + NAD+ ⇌ Ferulate + 2 H+ + NADH in the cytosol. Coniferyl aldehyde:NAD oxidoreductase, encoded by WP_000547868.1 or IK5_RS20365.
- H2O + NADP+ + Sinapaldehyde ⇌ 2 H+ + NADPH + Sinapate in the cytosol. sinapoyl aldehyde:NADP oxidoreductase, encoded by WP_000547868.1 or IK5_RS20365.
- H2O + NAD+ + Sinapaldehyde ⇌ 2 H+ + NADH + Sinapate in the cytosol. sinapoyl aldehyde:NAD oxidoreductase, encoded by WP_000547868.1 or IK5_RS20365.

Genes: IK5_RS20365, WP_000547868.1